One subsystem of AGORA2 Escherichia coli H494, a genome-scale metabolic model of Escherichia coli H494, version 2.01: 17 reactions and 34 genes.

- 2-Hydroxybutyrate + NAD+ ⇌ 2-Oxobutanoate + H+ + NADH in the cytosol. 2-Hydroxybutyrate:NAD+ Oxidoreductase (EC 1.1.1.27), encoded by ESQG_RS03260.
- 2-Oxobutanoate + CoA → Formate + Propanoyl-CoA in the cytosol. 2-Oxobutanoate formate lyase (EC 2.3.1.54), encoded by (ESQG_RS00435 or ESQG_RS12325 or ESQG_RS11715 or ESQG_RS09025) or ESQG_RS09025.
- H2O + Oxaloacetate + Propanoyl-CoA → 2-methylcitrate(3-) + CoA + H+ in the cytosol. 2-Methylcitrate Synthase (EC 2.3.3.5), encoded by (ESQG_RS18930 or WP_001285914.1) or ESQG_RS15000.
- 2-methylcitrate(3-) → (Z)-but-2-ene-1,2,3-tricarboxylate + H2O in the cytosol. 2-methylcitrate dehydratase (EC 4.2.1.79), encoded by WP_001275873.1 or ESQG_RS18935.
- (Z)-but-2-ene-1,2,3-tricarboxylate + H2O → (2S,3R)-3-hydroxybutane-1,2,3-tricarboxylate in the cytosol. 2-methylisocitrate dehydratase (EC 4.2.1.99), no gene assigned.
- (2S,3R)-3-hydroxybutane-1,2,3-tricarboxylate ⇌ Pyruvate + Succinate in the cytosol. methylisocitrate lyase (EC 4.1.3.30), encoded by ESQG_RS18925 or WP_000052205.1.
- Malonyl-CoA + Pyruvate ⇌ Acetyl-CoA + Oxaloacetate in the cytosol. Malonyl CoA pyruvate carboxytransferase, encoded by ESQG_RS16465.
- (S)-methylmalonyl-CoA(5-) + Pyruvate ⇌ Oxaloacetate + Propanoyl-CoA in the cytosol. S 2 Methyl 3 oxopropanoyl CoA pyruvate carboxyltransferase, encoded by ESQG_RS16465.
- choloyl-CoA(4-) + Propanoyl-CoA ⇌ 3alpha,7alpha,12alpha-trihydroxy-24-oxo-5beta-cholestan-26-oyl-CoA(4-) + CoA in the cytosol. Propanoyl-CoA:acetyl-CoA C-acyltransferase, encoded by ESQG_RS08220 or WP_001342766.1.
- phosphate + Propanoyl-CoA → CoA + Propanoyl phosphate in the cytosol. Phosphate acetyltransferase (EC 2.3.1.8), encoded by ESQG_RS22290 or WP_000086722.1 or WP_000582999.1.
- ADP + Propanoyl phosphate ⇌ ATP + Propionate in the cytosol. Propionate kinase (EC 2.7.2.1), encoded by (ESQG_RS22285 or ESQG_RS09020 or WP_000095707.1) or (WP_001297162.1 or ESQG_RS09020) or (WP_001297162.1 or ESQG_RS09020).
- ATP + CoA + Propionate → ADP + phosphate + Propanoyl-CoA in the cytosol. Acetate Coenzyme A Ligase (ADP-Forming) (EC 6.2.1.13), encoded by (WP_000078239.1 or ESQG_RS15300) and (WP_000010292.1 or ESQG_RS18940).
- ATP + CoA + Propionate → AMP + Propanoyl-CoA + Diphosphate in the cytosol. Acetyl Coenzyme A Synthase (Propionate) (EC 6.2.1.17), encoded by ESQG_RS18940 or WP_000010292.1.
- 3-hydroxypropionate + NAD+ ⇌ H+ + 3-oxopropanoate + NADH in the cytosol. 3-Hydroxypropionate Dehydrogenase (EC 1.1.1.59), encoded by ESQG_RS04515.
- CoA + 3-oxopropanoate + NADP+ ⇌ H+ + Malonyl-CoA + NADPH in the cytosol. 3-Oxopropanoate:NADP+ oxidoreductase (decarboxylating, CoA-acetylating), encoded by ESQG_RS05845 or WP_001289165.1 or WP_000799956.1.
- Acetoacetate + ATP + CoA → Acetoacetyl-CoA + AMP + Diphosphate in the cytosol. Acetoacetyl Coenzyme A:Acetate Coa-Transferase (EC 6.2.1.16), encoded by unknown gene and (WP_001295492.1 or ESQG_RS19870).
- Succinyl-CoA ⇌ (R)-methylmalonyl-CoA(5-) in the cytosol. Methylmalonyl-CoA mutase (EC 5.4.99.2), encoded by WP_000073229.1 or ESQG_RS10110.

Genes: ESQG_RS03260, ESQG_RS04515, WP_001295492.1, ESQG_RS19870, WP_000078239.1, ESQG_RS15300, WP_000010292.1, ESQG_RS18940, ESQG_RS16465, WP_001275873.1, ESQG_RS18935, ESQG_RS18925, WP_000052205.1, ESQG_RS18930, WP_001285914.1, ESQG_RS15000, WP_000073229.1, ESQG_RS10110, ESQG_RS05845, WP_001289165.1, WP_000799956.1, ESQG_RS00435, ESQG_RS12325, ESQG_RS11715, ESQG_RS09025, ESQG_RS22285, ESQG_RS09020, WP_000095707.1, WP_001297162.1, ESQG_RS08220, WP_001342766.1, ESQG_RS22290, WP_000086722.1, WP_000582999.1

Subsystem: Propanoate metabolism